One subsystem of Post-synaptic neuron GSMM (SchroederLabWSU/ecMMU1868-TPS), a genome-scale metabolic model of Mus musculus: 253 reactions and 87 genes (part 2 of 2).

- ATP + 1-Phosphatidyl-1D-Myo-Inositol 4-Phosphate + 191212 prot_D3YY41 + 144995 prot_P26450 → ADP + H+ + 1-Phosphatidyl-1D-Myo-Inositol 3,4-Bisphosphate in the cytoplasm. Phosphatidylinositol 4-phosphate 3-kinase, encoded by Pik3ca and Pik3r1. MetaNetX MNXR102746.
- ATP + 1-Phosphatidyl-1D-Myo-Inositol 4-Phosphate + 0.142753 prot_B7ZNZ7 + 0.52993 prot_Q8C5Q7 → ADP + H+ + 1-Phosphatidyl-1D-Myo-Inositol 3,4-Bisphosphate in the cytoplasm. Phosphatidylinositol 4-phosphate 3-kinase, encoded by Hcst and Pik3cg. MetaNetX MNXR102746.
- ATP + 1-Phosphatidyl-1D-Myo-Inositol 4-Phosphate + 5.20371 prot_P26450 + 2.35858 prot_Q3TNJ8 → ADP + H+ + 1-Phosphatidyl-1D-Myo-Inositol 3,4-Bisphosphate in the cytoplasm. Phosphatidylinositol 4-phosphate 3-kinase, encoded by Pik3r1 and Pik3cb. MetaNetX MNXR102746.
- ATP + 1-Phosphatidyl-1D-Myo-Inositol 4-Phosphate + 191212 prot_D3YY41 + 141087 prot_O08908 → ADP + H+ + 1-Phosphatidyl-1D-Myo-Inositol 3,4-Bisphosphate in the cytoplasm. Phosphatidylinositol 4-phosphate 3-kinase, encoded by Pik3r2 and Pik3ca. MetaNetX MNXR102746.
- ATP + 1-Phosphatidyl-1D-Myo-Inositol 4-Phosphate + 41.8951 prot_B0QZL5 + 28.5144 prot_O08908 → ADP + H+ + 1-Phosphatidyl-1D-Myo-Inositol 3,4-Bisphosphate in the cytoplasm. Phosphatidylinositol 4-phosphate 3-kinase, encoded by Pik3cd and Pik3r2. MetaNetX MNXR102746.
- ATP + 1-Phosphatidyl-1D-Myo-Inositol 4-Phosphate + 5.6316 prot_A0A6I8MWY4 → ADP + H+ + 1-Phosphatidyl-1D-Myo-Inositol 3,4-Bisphosphate in the cytoplasm. Phosphatidylinositol 4-phosphate 3-kinase, encoded by Pik3c2b. MetaNetX MNXR102746.
- ATP + 1-Phosphatidyl-1D-Myo-Inositol 4-Phosphate + 130.995 prot_Q3UWW7 → ADP + H+ + 1-Phosphatidyl-1D-Myo-Inositol 3,4-Bisphosphate in the cytoplasm. Phosphatidylinositol 4-phosphate 3-kinase, encoded by Pik3c2a. MetaNetX MNXR102746.
- ATP + 1-Phosphatidyl-1D-Myo-Inositol 4-Phosphate + 41.8951 prot_B0QZL5 + 19.1137 prot_Q64143 → ADP + H+ + 1-Phosphatidyl-1D-Myo-Inositol 3,4-Bisphosphate in the cytoplasm. Phosphatidylinositol 4-phosphate 3-kinase, encoded by Pik3cd and Pik3r3. MetaNetX MNXR102746.
- ATP + 1-Phosphatidyl-1D-Myo-Inositol 4-Phosphate + 41.8951 prot_B0QZL5 + 29.3042 prot_P26450 → ADP + H+ + 1-Phosphatidyl-1D-Myo-Inositol 3,4-Bisphosphate in the cytoplasm. Phosphatidylinositol 4-phosphate 3-kinase, encoded by Pik3cd and Pik3r1. MetaNetX MNXR102746.
- ATP + 1-Phosphatidyl-1D-Myo-Inositol 4-Phosphate + 2.10073 prot_Q3TNJ8 + 3.02307 prot_Q64143 → ADP + H+ + 1-Phosphatidyl-1D-Myo-Inositol 3,4-Bisphosphate in the cytoplasm. Phosphatidylinositol 4-phosphate 3-kinase, encoded by Pik3cb and Pik3r3. MetaNetX MNXR102746.
- ATP + 1-Phosphatidyl-1D-Myo-Inositol 4-Phosphate + 191212 prot_D3YY41 + 144995 prot_P26450 → ADP + H+ + 1-Phosphatidyl-1D-Myo-Inositol 3,4-Bisphosphate in the cytoplasm. Phosphatidylinositol 4-phosphate 3-kinase, encoded by Pik3r1 and Pik3ca. MetaNetX MNXR102746.
- H2O + 1-Phosphatidyl-1D-Myo-Inositol 4-Phosphate + 0.308575 prot_Q9Z1B3 → Diglyceride + H+ + (1R,2R,3R,4R,5R,6S)-2,3,5,6-Tetrahydroxy-4-(Phosphonatooxy)Cyclohexyl Phosphate in the cytoplasm. Phosphatidylinositol 4-phosphate phospholipase C, encoded by Plcb1. MetaNetX MNXR102790.
- H2O + (1R,2R,3R,4R,5R,6S)-2,3,5,6-Tetrahydroxy-4-(Phosphonatooxy)Cyclohexyl Phosphate + 0.910841 prot_standard → 1D-Myo-Inositol 1-Phosphate + Orthophosphate in the cytoplasm. Inositol-1,4-bisphosphate 4-phosphatase, no gene assigned. MetaNetX MNXR101567.
- H2O + (1R,2R,3R,4R,5R,6S)-2,3,5,6-Tetrahydroxy-4-(Phosphonatooxy)Cyclohexyl Phosphate + 1.32411 prot_P49442 → 1D-Myo-Inositol 4-Phosphate + Orthophosphate in the cytoplasm. D-myo-Inositol-1,4-bisphosphate 1-phosphohydrolase (EC 3.1.3.57), encoded by Inpp1. MetaNetX MNXR101568.
- H2O + 1D-Myo-Inositol 4-Phosphate + 17.6134 prot_O55023 → Myo-Inositol + Orthophosphate in the cytoplasm. 1D-myo-Inositol 4-phosphate phosphohydrolase (EC 3.1.3.25), encoded by Impa1. Rhea 30735, 30736; KEGG R01186; MetaNetX MNXR101579.
- H2O + 1D-Myo-Inositol 4-Phosphate + 18.3542 prot_Q91UZ5 → Myo-Inositol + Orthophosphate in the cytoplasm. 1D-myo-Inositol 4-phosphate phosphohydrolase (EC 3.1.3.25), encoded by Impa2. Rhea 30735, 30736; KEGG R01186; MetaNetX MNXR101579.
- H2O + 1-Phosphatidyl-1D-Myo-Inositol 4-Phosphate + 5.64205 prot_B2RXA1 → Diglyceride + H+ + (1R,2R,3R,4R,5R,6S)-2,3,5,6-Tetrahydroxy-4-(Phosphonatooxy)Cyclohexyl Phosphate in the cytoplasm. Phosphatidylinositol 4-phosphate phospholipase C, encoded by Plcxd2. MetaNetX MNXR102790.
- H2O + 1-Phosphatidyl-1D-Myo-Inositol 4-Phosphate + 0.299951 prot_Q91UZ1 → Diglyceride + H+ + (1R,2R,3R,4R,5R,6S)-2,3,5,6-Tetrahydroxy-4-(Phosphonatooxy)Cyclohexyl Phosphate in the cytoplasm. Phosphatidylinositol 4-phosphate phospholipase C, encoded by Plcb4. MetaNetX MNXR102790.
- H2O + 1-Phosphatidyl-1D-Myo-Inositol 4-Phosphate + 0.331179 prot_A2A4A6 → Diglyceride + H+ + (1R,2R,3R,4R,5R,6S)-2,3,5,6-Tetrahydroxy-4-(Phosphonatooxy)Cyclohexyl Phosphate in the cytoplasm. Phosphatidylinositol 4-phosphate phospholipase C, encoded by Plcg1. MetaNetX MNXR102790.
- H2O + 1-Phosphatidyl-1D-Myo-Inositol 4-Phosphate + 0.329079 prot_Q8CIH5 → Diglyceride + H+ + (1R,2R,3R,4R,5R,6S)-2,3,5,6-Tetrahydroxy-4-(Phosphonatooxy)Cyclohexyl Phosphate in the cytoplasm. Phosphatidylinositol 4-phosphate phospholipase C, encoded by Plcg2. MetaNetX MNXR102790.
- H2O + 1-Phosphatidyl-1D-Myo-Inositol 4-Phosphate + 0.299991 prot_A3KGF7 → Diglyceride + H+ + (1R,2R,3R,4R,5R,6S)-2,3,5,6-Tetrahydroxy-4-(Phosphonatooxy)Cyclohexyl Phosphate in the cytoplasm. Phosphatidylinositol 4-phosphate phospholipase C, encoded by Plcb2. MetaNetX MNXR102790.
- H2O + 1-Phosphatidyl-1D-Myo-Inositol 4-Phosphate + 0.206676 prot_Q8K3R3 → Diglyceride + H+ + (1R,2R,3R,4R,5R,6S)-2,3,5,6-Tetrahydroxy-4-(Phosphonatooxy)Cyclohexyl Phosphate in the cytoplasm. Phosphatidylinositol 4-phosphate phospholipase C, encoded by Plcd4. MetaNetX MNXR102790.
- H2O + 1-Phosphatidyl-1D-Myo-Inositol 4-Phosphate + 0.568667 prot_Q8K4S1 → Diglyceride + H+ + (1R,2R,3R,4R,5R,6S)-2,3,5,6-Tetrahydroxy-4-(Phosphonatooxy)Cyclohexyl Phosphate in the cytoplasm. Phosphatidylinositol 4-phosphate phospholipase C, encoded by Plce1. MetaNetX MNXR102790.
- H2O + 1-Phosphatidyl-1D-Myo-Inositol 4-Phosphate + 0.366326 prot_A2AP18 → Diglyceride + H+ + (1R,2R,3R,4R,5R,6S)-2,3,5,6-Tetrahydroxy-4-(Phosphonatooxy)Cyclohexyl Phosphate in the cytoplasm. Phosphatidylinositol 4-phosphate phospholipase C, encoded by Plch2. MetaNetX MNXR102790.
- H2O + 1-Phosphatidyl-1D-Myo-Inositol 4-Phosphate + 0.197563 prot_Q8K2J0 → Diglyceride + H+ + (1R,2R,3R,4R,5R,6S)-2,3,5,6-Tetrahydroxy-4-(Phosphonatooxy)Cyclohexyl Phosphate in the cytoplasm. Phosphatidylinositol 4-phosphate phospholipase C, encoded by Plcd3. MetaNetX MNXR102790.
- H2O + 1-Phosphatidyl-1D-Myo-Inositol 4-Phosphate + 0.166363 prot_Q8K4D7 → Diglyceride + H+ + (1R,2R,3R,4R,5R,6S)-2,3,5,6-Tetrahydroxy-4-(Phosphonatooxy)Cyclohexyl Phosphate in the cytoplasm. Phosphatidylinositol 4-phosphate phospholipase C, encoded by Plcz1. MetaNetX MNXR102790.
- H2O + 1-Phosphatidyl-1D-Myo-Inositol 4-Phosphate + 0.418602 prot_Q4KWH5 → Diglyceride + H+ + (1R,2R,3R,4R,5R,6S)-2,3,5,6-Tetrahydroxy-4-(Phosphonatooxy)Cyclohexyl Phosphate in the cytoplasm. Phosphatidylinositol 4-phosphate phospholipase C, encoded by Plch1. MetaNetX MNXR102790.
- H2O + 1-Phosphatidyl-1D-Myo-Inositol 4-Phosphate + 4.62698 prot_Q3USB7 → Diglyceride + H+ + (1R,2R,3R,4R,5R,6S)-2,3,5,6-Tetrahydroxy-4-(Phosphonatooxy)Cyclohexyl Phosphate in the cytoplasm. Phosphatidylinositol 4-phosphate phospholipase C, encoded by Plcl1. MetaNetX MNXR102790.
- H2O + 1-Phosphatidyl-1D-Myo-Inositol 4-Phosphate + 0.311008 prot_P51432 → Diglyceride + H+ + (1R,2R,3R,4R,5R,6S)-2,3,5,6-Tetrahydroxy-4-(Phosphonatooxy)Cyclohexyl Phosphate in the cytoplasm. Phosphatidylinositol 4-phosphate phospholipase C, encoded by Plcb3. MetaNetX MNXR102790.
- H2O + 1-Phosphatidyl-1D-Myo-Inositol 4-Phosphate + 0.191467 prot_Q8R3B1 → Diglyceride + H+ + (1R,2R,3R,4R,5R,6S)-2,3,5,6-Tetrahydroxy-4-(Phosphonatooxy)Cyclohexyl Phosphate in the cytoplasm. Phosphatidylinositol 4-phosphate phospholipase C, encoded by Plcd1. MetaNetX MNXR102790.
- H2O + 1-Phosphatidyl-1D-Myo-Inositol 4-Phosphate + 0.910841 prot_standard → 1-Phosphatidyl-1D-Myo-Inositol + Orthophosphate in the cytoplasm. Phosphatidylinositol-4-phosphate 4-phosphatase, no gene assigned. MetaNetX MNXR102763.
- ATP + 1-Phosphatidyl-1D-Myo-Inositol + 4.45443 prot_P70181 → ADP + H+ + 1-Phosphatidyl-1D-Myo-Inositol 5-Phosphate in the cytoplasm. Phosphatidylinositol 5-kinase, encoded by Pip5k1b. MetaNetX MNXR102844.
- ATP + 1-Phosphatidyl-1D-Myo-Inositol 5-Phosphate + 4.31949 prot_A0A494BBQ4 → ADP + H+ + Phosphatidylinositol 4,5-Bisphosphate in the cytoplasm. Phosphatidylinositol-5-phosphate 4-kinase, encoded by Pi4k2a. MetaNetX MNXR102818.
- H2O + Phosphatidylinositol 4,5-Bisphosphate + 5.82463 prot_F6X9A4 → 1-Phosphatidyl-1D-Myo-Inositol 4-Phosphate + Orthophosphate in the cytoplasm. Phosphatidylinositol-4,5-bisphosphate 5-phosphatase, encoded by Inpp5e. MetaNetX MNXR102718.
- H2O + Phosphatidylinositol 4,5-Bisphosphate + 0.0852002 prot_Q6NVF0 → 1-Phosphatidyl-1D-Myo-Inositol 4-Phosphate + Orthophosphate in the cytoplasm. Phosphatidylinositol-4,5-bisphosphate 5-phosphatase, encoded by Ocrl. MetaNetX MNXR102718.
- H2O + Phosphatidylinositol 4,5-Bisphosphate + 546.825 prot_Q2VTA1 → 1-Phosphatidyl-1D-Myo-Inositol 4-Phosphate + Orthophosphate in the cytoplasm. Phosphatidylinositol-4,5-bisphosphate 5-phosphatase, encoded by Synj2. MetaNetX MNXR102718.
- H2O + Phosphatidylinositol 4,5-Bisphosphate + 0.626035 prot_A0A0A0MQG5 → 1-Phosphatidyl-1D-Myo-Inositol 4-Phosphate + Orthophosphate in the cytoplasm. Phosphatidylinositol-4,5-bisphosphate 5-phosphatase, encoded by Inpp5b. MetaNetX MNXR102718.
- H2O + Phosphatidylinositol 4,5-Bisphosphate + 0.308575 prot_Q9Z1B3 → Diglyceride + H+ + 1D-Myo-Inositol 1,4,5-Trisphosphate in the cytoplasm. Phosphatidylinositol 4,5-bisphosphate phospholipase C, encoded by Plcb1. MetaNetX MNXR102727.
- ATP + 1D-Myo-Inositol 1,4,5-Trisphosphate + 2612.05 prot_Q8R071 → ADP + H+ + 1D-Myo-Inositol 1,3,4,5-Tetrakisphosphate in the cytoplasm. Inositol-1,4,5-trisphosphate 3-kinase, encoded by Itpka. MetaNetX MNXR101564.
- H2O + 1D-Myo-Inositol 1,3,4,5-Tetrakisphosphate + 85.9788 prot_E9Q752 → 1D-Myo-Inositol 1,3,4-Trisphosphate + Orthophosphate in the cytoplasm. D-myo-Inositol 1,3,4,5-tetrakisphosphate 5-phosphohydrolase, encoded by Inpp5d. MetaNetX MNXR100889.
- ATP + 1D-Myo-Inositol 1,3,4-Trisphosphate + 6.72864 prot_A0A087WNL3 → ADP + H+ + 1D-Myo-Inositol 1,3,4,5-Tetrakisphosphate in the cytoplasm. Inositol-tetrakisphosphate 1-kinase, encoded by Itpk1. MetaNetX MNXR100890.
- H2O + 1D-Myo-Inositol 1,3,4,5-Tetrakisphosphate + 3.78421 prot_A0A338P6C7 → 1D-Myo-Inositol 1,3,4-Trisphosphate + Orthophosphate in the cytoplasm. D-myo-Inositol 1,3,4,5-tetrakisphosphate 5-phosphohydrolase, encoded by Synj1. MetaNetX MNXR100889.
- H2O + 1D-Myo-Inositol 1,3,4-Trisphosphate + 0.910841 prot_standard → 1D-Myo-Inositol 1,3-Bisphosphate + Orthophosphate in the cytoplasm. Inositol-1,3,4-trisphosphate 4-phosphatase (EC 3.1.3.66), no gene assigned. MetaNetX MNXR101560.
- H2O + 1D-Myo-Inositol 1,3-Bisphosphate + 0.910841 prot_standard → 1D-Myo-Inositol 1-Phosphate + Orthophosphate in the cytoplasm. Inositol-1,3-bisphosphate 3-phosphatase (EC 3.1.3.64), no gene assigned. MetaNetX MNXR101563.
- H2O + 1D-Myo-Inositol 1,3,4-Trisphosphate + 1.32411 prot_P49442 → 1D-Myo-Inositol 3,4-Bisphosphate + Orthophosphate in the cytoplasm. D-myo-Inositol 1,3,4-trisphosphate 1-phosphohydrolase (EC 3.1.3.57), encoded by Inpp1. MetaNetX MNXR101562.
- H2O + 1D-Myo-Inositol 3,4-Bisphosphate + 2.87524 prot_A0A0A6YXS5 → 1D-Myo-Inositol 3-Phosphate + Orthophosphate in the cytoplasm. D-myo-Inositol-3,4-bisphosphate 4-phosphohydrolase (EC 3.1.3.66), encoded by Inpp4a. MetaNetX MNXR100776.
- H2O + 1D-Myo-Inositol 3,4-Bisphosphate + 7.36517 prot_Q1A6V0 → 1D-Myo-Inositol 3-Phosphate + Orthophosphate in the cytoplasm. D-myo-Inositol-3,4-bisphosphate 4-phosphohydrolase (EC 3.1.3.66), encoded by Inpp4b. MetaNetX MNXR100776.
- H2O + 1D-Myo-Inositol 1,3,4,5-Tetrakisphosphate + 4.38807 prot_A0A1B0GR64 → 1D-Myo-Inositol 1,3,4-Trisphosphate + Orthophosphate in the cytoplasm. D-myo-Inositol 1,3,4,5-tetrakisphosphate 5-phosphohydrolase, encoded by Inppl1. MetaNetX MNXR100889.
- H2O + 1D-Myo-Inositol 1,3,4,5-Tetrakisphosphate + 0.0370966 prot_D3Z3P9 → 1D-Myo-Inositol 1,3,4-Trisphosphate + Orthophosphate in the cytoplasm. D-myo-Inositol 1,3,4,5-tetrakisphosphate 5-phosphohydrolase, encoded by Inpp5j. MetaNetX MNXR100889.
- H2O + 1D-Myo-Inositol 1,3,4,5-Tetrakisphosphate + 0.626035 prot_A0A0A0MQG5 → 1D-Myo-Inositol 1,3,4-Trisphosphate + Orthophosphate in the cytoplasm. D-myo-Inositol 1,3,4,5-tetrakisphosphate 5-phosphohydrolase, encoded by Inpp5b. MetaNetX MNXR100889.
- H2O + 1D-Myo-Inositol 1,3,4,5-Tetrakisphosphate + 6.0403 prot_F6X9A4 → 1D-Myo-Inositol 1,3,4-Trisphosphate + Orthophosphate in the cytoplasm. D-myo-Inositol 1,3,4,5-tetrakisphosphate 5-phosphohydrolase, encoded by Inpp5e. MetaNetX MNXR100889.
- H2O + 1D-Myo-Inositol 1,3,4,5-Tetrakisphosphate + 0.0389069 prot_Q7TNC9 → 1D-Myo-Inositol 1,3,4-Trisphosphate + Orthophosphate in the cytoplasm. D-myo-Inositol 1,3,4,5-tetrakisphosphate 5-phosphohydrolase, encoded by Inpp5a. MetaNetX MNXR100889.
- H2O + 1D-Myo-Inositol 1,3,4,5-Tetrakisphosphate + 1.66641 prot_Q8C9C2 → 1D-Myo-Inositol 1,4,5-Trisphosphate + Orthophosphate in the cytoplasm. D-myo-Inositol 1,3,4,5-tetrakisphosphate 3-phosphohydrolase, encoded by Minpp1. MetaNetX MNXR101610.
- ATP + 1D-Myo-Inositol 1,4,5-Trisphosphate + 3820.15 prot_Q7TS72 → ADP + H+ + 1D-Myo-Inositol 1,3,4,5-Tetrakisphosphate in the cytoplasm. Inositol-1,4,5-trisphosphate 3-kinase, encoded by Itpkc. MetaNetX MNXR101564.
- ATP + 1D-Myo-Inositol 1,4,5-Trisphosphate + 6.47276 prot_B2RXC2 → ADP + H+ + 1D-Myo-Inositol 1,3,4,5-Tetrakisphosphate in the cytoplasm. Inositol-1,4,5-trisphosphate 3-kinase, encoded by Itpkb. MetaNetX MNXR101564.
- H2O + 1D-Myo-Inositol 1,4,5-Trisphosphate + 83.3333 prot_E9Q752 → (1R,2R,3R,4R,5R,6S)-2,3,5,6-Tetrahydroxy-4-(Phosphonatooxy)Cyclohexyl Phosphate + Orthophosphate in the cytoplasm. D-myo-Inositol-1,4,5-trisphosphate 5-phosphohydrolase, encoded by Inpp5d. MetaNetX MNXR101565.
- H2O + 1D-Myo-Inositol 1,4,5-Trisphosphate + 3.30081 prot_A0A338P6C7 → (1R,2R,3R,4R,5R,6S)-2,3,5,6-Tetrahydroxy-4-(Phosphonatooxy)Cyclohexyl Phosphate + Orthophosphate in the cytoplasm. D-myo-Inositol-1,4,5-trisphosphate 5-phosphohydrolase, encoded by Synj1. MetaNetX MNXR101565.
- H2O + 1D-Myo-Inositol 1,4,5-Trisphosphate + 4.60943 prot_A0A1B0GR64 → (1R,2R,3R,4R,5R,6S)-2,3,5,6-Tetrahydroxy-4-(Phosphonatooxy)Cyclohexyl Phosphate + Orthophosphate in the cytoplasm. D-myo-Inositol-1,4,5-trisphosphate 5-phosphohydrolase, encoded by Inppl1. MetaNetX MNXR101565.
- H2O + 1D-Myo-Inositol 1,4,5-Trisphosphate + 0.0435284 prot_D3Z3P9 → (1R,2R,3R,4R,5R,6S)-2,3,5,6-Tetrahydroxy-4-(Phosphonatooxy)Cyclohexyl Phosphate + Orthophosphate in the cytoplasm. D-myo-Inositol-1,4,5-trisphosphate 5-phosphohydrolase, encoded by Inpp5j. MetaNetX MNXR101565.
- H2O + 1D-Myo-Inositol 1,4,5-Trisphosphate + 0.626035 prot_A0A0A0MQG5 → (1R,2R,3R,4R,5R,6S)-2,3,5,6-Tetrahydroxy-4-(Phosphonatooxy)Cyclohexyl Phosphate + Orthophosphate in the cytoplasm. D-myo-Inositol-1,4,5-trisphosphate 5-phosphohydrolase, encoded by Inpp5b. MetaNetX MNXR101565.
- H2O + 1D-Myo-Inositol 1,4,5-Trisphosphate + 7.83266 prot_F6X9A4 → (1R,2R,3R,4R,5R,6S)-2,3,5,6-Tetrahydroxy-4-(Phosphonatooxy)Cyclohexyl Phosphate + Orthophosphate in the cytoplasm. D-myo-Inositol-1,4,5-trisphosphate 5-phosphohydrolase, encoded by Inpp5e. MetaNetX MNXR101565.
- H2O + 1D-Myo-Inositol 1,4,5-Trisphosphate + 0.0389069 prot_Q7TNC9 → (1R,2R,3R,4R,5R,6S)-2,3,5,6-Tetrahydroxy-4-(Phosphonatooxy)Cyclohexyl Phosphate + Orthophosphate in the cytoplasm. D-myo-Inositol-1,4,5-trisphosphate 5-phosphohydrolase, encoded by Inpp5a. MetaNetX MNXR101565.
- H2O + Phosphatidylinositol 4,5-Bisphosphate + 0.191467 prot_Q8R3B1 → Diglyceride + H+ + 1D-Myo-Inositol 1,4,5-Trisphosphate in the cytoplasm. Phosphatidylinositol 4,5-bisphosphate phospholipase C, encoded by Plcd1. MetaNetX MNXR102727.
- H2O + Phosphatidylinositol 4,5-Bisphosphate + 0.299951 prot_Q91UZ1 → Diglyceride + H+ + 1D-Myo-Inositol 1,4,5-Trisphosphate in the cytoplasm. Phosphatidylinositol 4,5-bisphosphate phospholipase C, encoded by Plcb4. MetaNetX MNXR102727.
- H2O + Phosphatidylinositol 4,5-Bisphosphate + 0.311008 prot_P51432 → Diglyceride + H+ + 1D-Myo-Inositol 1,4,5-Trisphosphate in the cytoplasm. Phosphatidylinositol 4,5-bisphosphate phospholipase C, encoded by Plcb3. MetaNetX MNXR102727.
- H2O + Phosphatidylinositol 4,5-Bisphosphate + 4.06701 prot_Q3USB7 → Diglyceride + H+ + 1D-Myo-Inositol 1,4,5-Trisphosphate in the cytoplasm. Phosphatidylinositol 4,5-bisphosphate phospholipase C, encoded by Plcl1. MetaNetX MNXR102727.
- H2O + Phosphatidylinositol 4,5-Bisphosphate + 4.41032 prot_B2RXA1 → Diglyceride + H+ + 1D-Myo-Inositol 1,4,5-Trisphosphate in the cytoplasm. Phosphatidylinositol 4,5-bisphosphate phospholipase C, encoded by Plcxd2. MetaNetX MNXR102727.
- H2O + Phosphatidylinositol 4,5-Bisphosphate + 0.418602 prot_Q4KWH5 → Diglyceride + H+ + 1D-Myo-Inositol 1,4,5-Trisphosphate in the cytoplasm. Phosphatidylinositol 4,5-bisphosphate phospholipase C, encoded by Plch1. MetaNetX MNXR102727.
- H2O + Phosphatidylinositol 4,5-Bisphosphate + 0.329079 prot_Q8CIH5 → Diglyceride + H+ + 1D-Myo-Inositol 1,4,5-Trisphosphate in the cytoplasm. Phosphatidylinositol 4,5-bisphosphate phospholipase C, encoded by Plcg2. MetaNetX MNXR102727.
- H2O + Phosphatidylinositol 4,5-Bisphosphate + 0.366326 prot_A2AP18 → Diglyceride + H+ + 1D-Myo-Inositol 1,4,5-Trisphosphate in the cytoplasm. Phosphatidylinositol 4,5-bisphosphate phospholipase C, encoded by Plch2. MetaNetX MNXR102727.
- H2O + Phosphatidylinositol 4,5-Bisphosphate + 0.197563 prot_Q8K2J0 → Diglyceride + H+ + 1D-Myo-Inositol 1,4,5-Trisphosphate in the cytoplasm. Phosphatidylinositol 4,5-bisphosphate phospholipase C, encoded by Plcd3. MetaNetX MNXR102727.
- H2O + Phosphatidylinositol 4,5-Bisphosphate + 0.166363 prot_Q8K4D7 → Diglyceride + H+ + 1D-Myo-Inositol 1,4,5-Trisphosphate in the cytoplasm. Phosphatidylinositol 4,5-bisphosphate phospholipase C, encoded by Plcz1. MetaNetX MNXR102727.
- H2O + Phosphatidylinositol 4,5-Bisphosphate + 0.206676 prot_Q8K3R3 → Diglyceride + H+ + 1D-Myo-Inositol 1,4,5-Trisphosphate in the cytoplasm. Phosphatidylinositol 4,5-bisphosphate phospholipase C, encoded by Plcd4. MetaNetX MNXR102727.
- H2O + Phosphatidylinositol 4,5-Bisphosphate + 0.299991 prot_A3KGF7 → Diglyceride + H+ + 1D-Myo-Inositol 1,4,5-Trisphosphate in the cytoplasm. Phosphatidylinositol 4,5-bisphosphate phospholipase C, encoded by Plcb2. MetaNetX MNXR102727.
- H2O + Phosphatidylinositol 4,5-Bisphosphate + 0.331179 prot_A2A4A6 → Diglyceride + H+ + 1D-Myo-Inositol 1,4,5-Trisphosphate in the cytoplasm. Phosphatidylinositol 4,5-bisphosphate phospholipase C, encoded by Plcg1. MetaNetX MNXR102727.
- H2O + Phosphatidylinositol 4,5-Bisphosphate + 0.568667 prot_Q8K4S1 → Diglyceride + H+ + 1D-Myo-Inositol 1,4,5-Trisphosphate in the cytoplasm. Phosphatidylinositol 4,5-bisphosphate phospholipase C, encoded by Plce1. MetaNetX MNXR102727.
- ATP + 1-Phosphatidyl-1D-Myo-Inositol 5-Phosphate + 1.86613 prot_Q6PB48 → ADP + H+ + Phosphatidylinositol 4,5-Bisphosphate in the cytoplasm. Phosphatidylinositol-5-phosphate 4-kinase, encoded by Pi4kb. MetaNetX MNXR102818.
- H2O + 1-Phosphatidyl-1D-Myo-Inositol + 0.308575 prot_Q9Z1B3 → Diglyceride + H+ + 1D-Myo-Inositol 1-Phosphate in the cytoplasm. Phosphatidylinositol phospholipase C, encoded by Plcb1. MetaNetX MNXR102851.
- H2O + 1-Phosphatidyl-1D-Myo-Inositol + 0.0861048 prot_B2RXA1 → Diglyceride + H+ + 1D-Myo-Inositol 1-Phosphate in the cytoplasm. Phosphatidylinositol phospholipase C, encoded by Plcxd2. MetaNetX MNXR102851.
- H2O + 1-Phosphatidyl-1D-Myo-Inositol + 0.299951 prot_Q91UZ1 → Diglyceride + H+ + 1D-Myo-Inositol 1-Phosphate in the cytoplasm. Phosphatidylinositol phospholipase C, encoded by Plcb4. MetaNetX MNXR102851.
- H2O + 1-Phosphatidyl-1D-Myo-Inositol + 0.311008 prot_P51432 → Diglyceride + H+ + 1D-Myo-Inositol 1-Phosphate in the cytoplasm. Phosphatidylinositol phospholipase C, encoded by Plcb3. MetaNetX MNXR102851.
- H2O + 1-Phosphatidyl-1D-Myo-Inositol + 0.273518 prot_Q3USB7 → Diglyceride + H+ + 1D-Myo-Inositol 1-Phosphate in the cytoplasm. Phosphatidylinositol phospholipase C, encoded by Plcl1. MetaNetX MNXR102851.
- H2O + 1-Phosphatidyl-1D-Myo-Inositol + 0.299991 prot_A3KGF7 → Diglyceride + H+ + 1D-Myo-Inositol 1-Phosphate in the cytoplasm. Phosphatidylinositol phospholipase C, encoded by Plcb2. MetaNetX MNXR102851.
- H2O + 1-Phosphatidyl-1D-Myo-Inositol + 0.191467 prot_Q8R3B1 → Diglyceride + H+ + 1D-Myo-Inositol 1-Phosphate in the cytoplasm. Phosphatidylinositol phospholipase C, encoded by Plcd1. MetaNetX MNXR102851.
- H2O + 1-Phosphatidyl-1D-Myo-Inositol + 0.329079 prot_Q8CIH5 → Diglyceride + H+ + 1D-Myo-Inositol 1-Phosphate in the cytoplasm. Phosphatidylinositol phospholipase C, encoded by Plcg2. MetaNetX MNXR102851.
- H2O + 1-Phosphatidyl-1D-Myo-Inositol + 0.418602 prot_Q4KWH5 → Diglyceride + H+ + 1D-Myo-Inositol 1-Phosphate in the cytoplasm. Phosphatidylinositol phospholipase C, encoded by Plch1. MetaNetX MNXR102851.
- H2O + 1-Phosphatidyl-1D-Myo-Inositol + 0.197563 prot_Q8K2J0 → Diglyceride + H+ + 1D-Myo-Inositol 1-Phosphate in the cytoplasm. Phosphatidylinositol phospholipase C, encoded by Plcd3. MetaNetX MNXR102851.
- H2O + 1-Phosphatidyl-1D-Myo-Inositol + 0.166363 prot_Q8K4D7 → Diglyceride + H+ + 1D-Myo-Inositol 1-Phosphate in the cytoplasm. Phosphatidylinositol phospholipase C, encoded by Plcz1. MetaNetX MNXR102851.
- H2O + 1-Phosphatidyl-1D-Myo-Inositol + 0.206676 prot_Q8K3R3 → Diglyceride + H+ + 1D-Myo-Inositol 1-Phosphate in the cytoplasm. Phosphatidylinositol phospholipase C, encoded by Plcd4. MetaNetX MNXR102851.
- H2O + 1-Phosphatidyl-1D-Myo-Inositol + 0.366326 prot_A2AP18 → Diglyceride + H+ + 1D-Myo-Inositol 1-Phosphate in the cytoplasm. Phosphatidylinositol phospholipase C, encoded by Plch2. MetaNetX MNXR102851.
- H2O + 1-Phosphatidyl-1D-Myo-Inositol + 0.331179 prot_A2A4A6 → Diglyceride + H+ + 1D-Myo-Inositol 1-Phosphate in the cytoplasm. Phosphatidylinositol phospholipase C, encoded by Plcg1. MetaNetX MNXR102851.
- H2O + 1-Phosphatidyl-1D-Myo-Inositol + 0.568667 prot_Q8K4S1 → Diglyceride + H+ + 1D-Myo-Inositol 1-Phosphate in the cytoplasm. Phosphatidylinositol phospholipase C, encoded by Plce1. MetaNetX MNXR102851.
- ATP [Golgi] + 1-Phosphatidyl-1D-Myo-Inositol [Golgi] + 4.45443 prot_P70181 [cytoplasm] → ADP [Golgi] + H+ [Golgi] + 1-Phosphatidyl-1D-Myo-Inositol 5-Phosphate [Golgi]. 1-Phosphatidylinositol-4-Phosphate 5-Kinase, encoded by Pip5k1b.
- H2O [Golgi] + 1-Phosphatidyl-1D-Myo-Inositol 5-Phosphate [Golgi] + 0.138872 prot_A0A1B0GS38 [cytoplasm] → 1-Phosphatidyl-1D-Myo-Inositol [Golgi] + Orthophosphate [Golgi]. Phosphatidylinositol-3, 4, 5-Trisphosphate 3-Phosphatase, encoded by Tpte.
- ATP [Golgi] + 1-Phosphatidyl-1D-Myo-Inositol [Golgi] + 4.05575 prot_D3YUY3 [cytoplasm] → ADP [Golgi] + H+ [Golgi] + 1-Phosphatidyl-1D-Myo-Inositol 5-Phosphate [Golgi]. 1-Phosphatidylinositol-4-Phosphate 5-Kinase, encoded by Pip5k1a.
- H2O [Golgi] + 1-Phosphatidyl-1D-Myo-Inositol 5-Phosphate [Golgi] + 0.43463 prot_Q3UUT8 [cytoplasm] → 1-Phosphatidyl-1D-Myo-Inositol [Golgi] + Orthophosphate [Golgi]. Phosphatidylinositol-3, 4, 5-Trisphosphate 3-Phosphatase, encoded by Pten.
- ATP [Golgi] + 1-Phosphatidyl-1D-Myo-Inositol [Golgi] + 3.31817 prot_Q6U7H8 [cytoplasm] → ADP [Golgi] + H+ [Golgi] + 1-Phosphatidyl-1D-Myo-Inositol 5-Phosphate [Golgi]. 1-Phosphatidylinositol-4-Phosphate 5-Kinase, encoded by Pip5kl1.
- ATP [Golgi] + 1-Phosphatidyl-1D-Myo-Inositol [Golgi] + 5.53231 prot_F8WHW6 [cytoplasm] → ADP [Golgi] + H+ [Golgi] + 1-Phosphatidyl-1D-Myo-Inositol 5-Phosphate [Golgi]. 1-Phosphatidylinositol-4-Phosphate 5-Kinase, encoded by Pip5k1c.
- H2O [nucleus] + 1-Phosphatidyl-1D-Myo-Inositol 3,4,5-Trisphosphate [nucleus] + 0.181947 prot_Q3UUT8 [cytoplasm] → Phosphatidylinositol 4,5-Bisphosphate [nucleus] + Orthophosphate [nucleus]. Phosphatidylinositol-3,4,5-trisphosphate 3-phosphatase, nuclear, encoded by Pten. MetaNetX MNXR102661.
- ATP [nucleus] + Phosphatidylinositol 4,5-Bisphosphate [nucleus] + 0.910841 prot_standard [cytoplasm] → ADP [nucleus] + H+ [nucleus] + 1-Phosphatidyl-1D-Myo-Inositol 3,4,5-Trisphosphate [nucleus]. Phosphatidylinositol 4,5-bisphosphate 3-kinase, nuclear, no gene assigned. MetaNetX MNXR102714.
- H2O [nucleus] + 1-Phosphatidyl-1D-Myo-Inositol 3,4,5-Trisphosphate [nucleus] + 0.910841 prot_standard [cytoplasm] → 1-Phosphatidyl-1D-Myo-Inositol 3,4-Bisphosphate [nucleus] + Orthophosphate [nucleus]. Phosphatidylinositol-3,4,5-trisphosphate 5-phosphatase, nuclear, no gene assigned. MetaNetX MNXR102678.
- H2O [nucleus] + 1-Phosphatidyl-1D-Myo-Inositol 3,4-Bisphosphate [nucleus] + 0.910841 prot_standard [cytoplasm] → 1-Phosphatidyl-1D-Myo-Inositol 4-Phosphate [nucleus] + Orthophosphate [nucleus]. Phosphatidylinositol-3,4-bisphosphate 3-phosphatase, nuclear, no gene assigned. MetaNetX MNXR102681.
- ATP [nucleus] + 1-Phosphatidyl-1D-Myo-Inositol 4-Phosphate [nucleus] + 0.910841 prot_standard [cytoplasm] → ADP [nucleus] + H+ [nucleus] + 1-Phosphatidyl-1D-Myo-Inositol 3,4-Bisphosphate [nucleus]. Phosphatidylinositol 4-phosphate 3-kinase, nuclear, no gene assigned. MetaNetX MNXR102746.
- H2O [nucleus] + 1-Phosphatidyl-1D-Myo-Inositol 3,4-Bisphosphate [nucleus] + 0.910841 prot_standard [cytoplasm] → 1-Phosphatidyl-1D-Myo-Inositol 3-Phosphate [nucleus] + Orthophosphate [nucleus]. Phosphatidylinositol-3,4-bisphosphate 4-phosphatase, nuclear, no gene assigned. MetaNetX MNXR102683.
- H2O [nucleus] + 1-Phosphatidyl-1D-Myo-Inositol 3-Phosphate [nucleus] + 0.910841 prot_standard [cytoplasm] → 1-Phosphatidyl-1D-Myo-Inositol [nucleus] + Orthophosphate [nucleus]. Phosphatidylinositol-3-phosphate 3-phosphatase, nuclear, no gene assigned. MetaNetX MNXR102704.
- ATP [nucleus] + 1-Phosphatidyl-1D-Myo-Inositol [nucleus] + 0.910841 prot_standard [cytoplasm] → ADP [nucleus] + H+ [nucleus] + 1-Phosphatidyl-1D-Myo-Inositol 3-Phosphate [nucleus]. Phosphatidylinositol 3-kinase, nuclear, no gene assigned. MetaNetX MNXR102823.
- ATP [nucleus] + 1-Phosphatidyl-1D-Myo-Inositol 3-Phosphate [nucleus] + 0.910841 prot_standard [cytoplasm] → ADP [nucleus] + H+ [nucleus] + 1-Phosphatidyl-1D-Myo-Inositol 3,4-Bisphosphate [nucleus]. Phosphatidylinositol 3-phosphate 4-kinase, nuclear, no gene assigned. MetaNetX MNXR102706.
- ATP [nucleus] + 1-Phosphatidyl-1D-Myo-Inositol 3,4-Bisphosphate [nucleus] + 0.910841 prot_standard [cytoplasm] → ADP [nucleus] + H+ [nucleus] + 1-Phosphatidyl-1D-Myo-Inositol 3,4,5-Trisphosphate [nucleus]. Phosphatidylinositol 3,4-bisphosphate 5-kinase, nuclear, no gene assigned. MetaNetX MNXR102684.
- ATP [nucleus] + 1-Phosphatidyl-1D-Myo-Inositol [nucleus] + 0.910841 prot_standard [cytoplasm] → ADP [nucleus] + H+ [nucleus] + 1-Phosphatidyl-1D-Myo-Inositol 4-Phosphate [nucleus]. Phosphatidylinositol 4-kinase, nuclear, no gene assigned. MetaNetX MNXR102825.
- ATP [nucleus] + 1-Phosphatidyl-1D-Myo-Inositol 4-Phosphate [nucleus] + 0.910841 prot_standard [cytoplasm] → ADP [nucleus] + H+ [nucleus] + Phosphatidylinositol 4,5-Bisphosphate [nucleus]. Phosphatidylinositol 4-phosphate 5-kinase, nuclear, no gene assigned. MetaNetX MNXR102765.
- H2O [nucleus] + Phosphatidylinositol 4,5-Bisphosphate [nucleus] + 0.910841 prot_standard [cytoplasm] → 1-Phosphatidyl-1D-Myo-Inositol 4-Phosphate [nucleus] + Orthophosphate [nucleus]. Phosphatidylinositol-4,5-bisphosphate 5-phosphatase, nuclear, no gene assigned. MetaNetX MNXR102718.
- H2O [nucleus] + 1-Phosphatidyl-1D-Myo-Inositol 4-Phosphate [nucleus] + 0.308575 prot_Q9Z1B3 [cytoplasm] → Diglyceride [nucleus] + H+ [nucleus] + (1R,2R,3R,4R,5R,6S)-2,3,5,6-Tetrahydroxy-4-(Phosphonatooxy)Cyclohexyl Phosphate [nucleus]. Phosphatidylinositol 4-phosphate phospholipase C, nucleus, encoded by Plcb1. MetaNetX MNXR102790.
- ATP [nucleus] + 1-Phosphatidyl-1D-Myo-Inositol [nucleus] + 0.910841 prot_standard [cytoplasm] → ADP [nucleus] + H+ [nucleus] + 1-Phosphatidyl-1D-Myo-Inositol 5-Phosphate [nucleus]. Phosphatidylinositol 5-kinase, nuclear, no gene assigned. MetaNetX MNXR102844.
- ATP [nucleus] + 1-Phosphatidyl-1D-Myo-Inositol 5-Phosphate [nucleus] + 0.910841 prot_standard [cytoplasm] → ADP [nucleus] + H+ [nucleus] + Phosphatidylinositol 4,5-Bisphosphate [nucleus]. Phosphatidylinositol-5-phosphate 4-kinase, nuclear, no gene assigned. MetaNetX MNXR102818.
- H2O [nucleus] + 1-Phosphatidyl-1D-Myo-Inositol [nucleus] + 0.308575 prot_Q9Z1B3 [cytoplasm] → Diglyceride [nucleus] + H+ [nucleus] + 1D-Myo-Inositol 1-Phosphate [nucleus]. Phosphatidylinositol phospholipase C, nucleus, encoded by Plcb1. MetaNetX MNXR102851.
- H2O + 5-Diphosphoinositol Pentakisphosphate + 411.278 prot_Q8BWD2 → H+ + Myo-Inositol Hexakisphosphate + Orthophosphate in the cytoplasm. 5 diphosphoinositol 1 2 3 4 6 pentakisphosphate diphosphohydrolase (EC 3.6.1.52), encoded by Ip6k3. KEGG R05779; MetaNetX MNXR103044.
- ATP + Myo-Inositol Hexakisphosphate + 478.185 prot_Q80V72 → ADP + 5-Diphosphoinositol Pentakisphosphate in the cytoplasm. 5 diphosphoinositol 1 2 3 4 6 pentakisphosphate synthase (EC 2.7.4.21), encoded by Ip6k2. Rhea 12793, 12794; KEGG R09087; MetaNetX MNXR101584.
- H2O + 5-Diphosphoinositol Pentakisphosphate + 456.546 prot_Q6PD10 → H+ + Myo-Inositol Hexakisphosphate + Orthophosphate in the cytoplasm. 5 diphosphoinositol 1 2 3 4 6 pentakisphosphate diphosphohydrolase (EC 3.6.1.52), encoded by Ip6k1. KEGG R05779; MetaNetX MNXR103044.
- ATP + Myo-Inositol Hexakisphosphate + 2120.3 prot_A0A087WPZ7 → ADP + 5-Diphosphoinositol Pentakisphosphate in the cytoplasm. 5 diphosphoinositol 1 2 3 4 6 pentakisphosphate synthase (EC 2.7.4.21), encoded by Ppip5k2. Rhea 12793, 12794; KEGG R09087; MetaNetX MNXR101584.
- ATP + Myo-Inositol Hexakisphosphate + 411.278 prot_Q8BWD2 → ADP + 5-Diphosphoinositol Pentakisphosphate in the cytoplasm. 5 diphosphoinositol 1 2 3 4 6 pentakisphosphate synthase (EC 2.7.4.21), encoded by Ip6k3. Rhea 12793, 12794; KEGG R09087; MetaNetX MNXR101584.
- ATP + Myo-Inositol Hexakisphosphate + 0.049553 prot_B0R0E7 → ADP + 5-Diphosphoinositol Pentakisphosphate in the cytoplasm. 5 diphosphoinositol 1 2 3 4 6 pentakisphosphate synthase (EC 2.7.4.21), encoded by Ppip5k1. Rhea 12793, 12794; KEGG R09087; MetaNetX MNXR101584.
- ATP + Myo-Inositol Hexakisphosphate + 456.546 prot_Q6PD10 → ADP + 5-Diphosphoinositol Pentakisphosphate in the cytoplasm. 5 diphosphoinositol 1 2 3 4 6 pentakisphosphate synthase (EC 2.7.4.21), encoded by Ip6k1. Rhea 12793, 12794; KEGG R09087; MetaNetX MNXR101584.

Subsystem: Inositol phosphate metabolism